Path2Models BMID000000142271: Alanine, aspartate and glutamate metabolism
Organism: Bartonella vinsonii subsp. berkhoffii (strain Winnie)
18 reactions and 13 genes.
The model assigns no subsystems; reactions are grouped by the KEGG pathway of their KEGG reaction, so a group may be only a fragment of its pathway. Arrows are two-way because the pipeline did not curate directions.

reaction | equation | compartment | EC | gene rule | PMID
5-phosphoribosylamine:diphosphate phospho-alpha-D-ribosyltransferase (glutamate-amidating) | H2O + L-glutamine zwitterion + 5-phosphoribosyl diphosphate ⇌ diphosphate(3-) + 5-phosphonato-D-ribosylaminium(1-) + L-glutamate | intracellular | 2.4.2.14 | BVwin_04620 | -
hydrogen-carbonate:L-glutamine amido-ligase (ADP-forming, carbamate-phosphorylating) | H2O + 2 ATP + L-glutamine zwitterion + bicarbonate ⇌ 2 H(+) + carbamoyl phosphate(2-) + 2 ADP + L-glutamate + phosphate | intracellular | 6.3.5.5 | BVwin_09910 or BVwin_09940 | -
carbamoyl-phosphate:L-aspartate carbamoyltransferase | H(+) + N-carbamoyl-L-aspartate(2-) + phosphate ⇌ carbamoyl phosphate(2-) + L-aspartate(1-) | intracellular | 2.1.3.2 | BVwin_06860 | -
IMP:L-aspartate ligase (GDP-forming) | H(+) + IMP(2-) + L-aspartate(1-) + GTP ⇌ 2 H(+) + GDP(2-) + N(6)-(1,2-dicarboxylatoethyl)-AMP(4-) + phosphate | intracellular | 6.3.4.4 | BVwin_02770 | -
N6-(1,2-dicarboxyethyl)AMP AMP-lyase (fumarate-forming) | AMP + fumarate(2-) ⇌ N(6)-(1,2-dicarboxylatoethyl)-AMP(4-) | intracellular | 4.3.2.2 | BVwin_08510 | -
L-Asparagine amidohydrolase | NH4(+) + L-aspartate(1-) ⇌ L-asparagine zwitterion + H2O | intracellular | 3.5.1.1, 3.5.1.38, 3.5.5.4 | BVwin_01860 | -
L-aspartate:ammonia ligase (AMP-forming) | H(+) + diphosphate(3-) + AMP + L-asparagine zwitterion ⇌ NH4(+) + ATP + L-aspartate(1-) | intracellular | 6.3.1.1, 6.3.5.4 | BVwin_01860 | -
L-Aspartate:2-oxoglutarate aminotransferase | oxaloacetate + L-glutamate ⇌ 2-oxoglutarate + L-aspartate(1-) | intracellular | 2.6.1.1 | BVwin_09960 | -
L-glutamate:NAD+ oxidoreductase (deaminating) | H2O + NAD(+) + L-glutamate ⇌ H(+) + NADH(2-) + NH4(+) + 2-oxoglutarate | intracellular | 1.4.1.2, 1.4.1.3, 1.4.1.4 | BVwin_14550 or BVwin_09960 | -
L-glutamate:NAD+ oxidoreductase (transaminating) | H(+) + NADH(2-) + 2-oxoglutarate + L-glutamine zwitterion ⇌ NAD(+) + 2 L-glutamate | intracellular | 1.4.1.14 | BVwin_09960 or BVwin_14550 | -
L-Glutamate:ammonia ligase (ADP-forming) | H(+) + L-glutamine zwitterion + ADP + phosphate ⇌ NH4(+) + ATP + L-glutamate | intracellular | 6.3.1.2 | BVwin_02860 or BVwin_08920 | -
L-glutamine:D-fructose-6-phosphate isomerase (deaminating) | L-glutamine zwitterion + beta-D-fructofuranose 6-phosphate(2-) ⇌ 2-ammonio-2-deoxy-D-glucopyranose 6-phosphate(1-) + L-glutamate | intracellular | 2.6.1.16 | BVwin_08690 | -
L-Glutamine amidohydrolase | H2O + L-glutamine zwitterion ⇌ NH4(+) + L-glutamate | intracellular | 1.4.1.13, 1.4.7.1, 3.5.1.2, 3.5.1.38, 4.3.3.6, 6.3.5.4, 6.3.5.5 | BVwin_02860 or BVwin_08920 | -
L-aspartate:L-glutamine amido-ligase (AMP-forming) | H2O + ATP + L-glutamine zwitterion + L-aspartate(1-) ⇌ H(+) + diphosphate(3-) + AMP + L-asparagine zwitterion + L-glutamate | intracellular | 6.3.5.4 | BVwin_01860 | -
L-Glutamate:NADP+ oxidoreductase (transaminating) | H(+) + 2-oxoglutarate + L-glutamine zwitterion + NADPH ⇌ NADP(+) + 2 L-glutamate | intracellular | 1.4.1.13 | BVwin_09960 or BVwin_14550 | -
L-Glutamate:NADP+ oxidoreductase (deaminating) | H2O + NADP(+) + L-glutamate ⇌ H(+) + NH4(+) + 2-oxoglutarate + NADPH | intracellular | 1.4.1.13, 1.4.1.2, 1.4.1.3, 1.4.1.4 | BVwin_09960 or BVwin_14550 | -
L-Alanine:2-oxoglutarate aminotransferase | pyruvate + L-glutamate ⇌ 2-oxoglutarate + L-alanine zwitterion | intracellular | 2.6.1.2 | BVwin_09960 | -
L-Citrulline:L-aspartate ligase (AMP-forming) | H(+) + diphosphate(3-) + AMP + (N(omega)-L-arginino)succinate(1-) ⇌ L-citrulline zwitterion + ATP + L-aspartate(1-) | intracellular | 6.3.4.5 | BVwin_00210 | -

Genes: BVwin_04620, BVwin_08510, BVwin_02770, BVwin_09910, BVwin_09940, BVwin_06860, BVwin_01860, BVwin_09960, BVwin_00210, BVwin_14550, BVwin_02860, BVwin_08920, BVwin_08690